Cardiolipin Biosynthesis CL(18:1(9Z)/16:1(9Z)/14:0/22:5(7Z,10Z,13Z,16Z,19Z)) (SMP0652113)

Organism: Rattus norvegicus
Category: Metabolite Pathway / Metabolic
Propagated by homology from SMP0214231

Description:
Cardiolipin (CL) is an important component of the inner mitochondrial membrane where it constitutes about 20% of the total lipid composition. It is essential for the optimal function of numerous enzymes that are involved in mitochondrial energy metabolism (Wikipedia). Cardiolipin biosynthesis occurs mainly in the mitochondria, but there also exists an alternative synthesis route for CDP-diacylglycerol that takes place in the endoplasmic reticulum. This second route may supplement this pathway. All membrane-localized enzymes are coloured dark green in the image. First, dihydroxyacetone phosphate (or glycerone phosphate) from glycolysis is used by the cytosolic enzyme glycerol-3-phosphate dehydrogenase [NAD(+)] to synthesize sn-glycerol 3-phosphate. Second, the mitochondrial outer membrane enzyme glycerol-3-phosphate acyltransferase esterifies an acyl-group to the sn-1 position of sn-glycerol 3-phosphate to form 1-acyl-sn-glycerol 3-phosphate (lysophosphatidic acid or LPA). Third, the enzyme 1-acyl-sn-glycerol-3-phosphate acyltransferase converts LPA into phosphatidic acid (PA or 1,2-diacyl-sn-glycerol 3-phosphate) by esterifying an acyl-group to the sn-2 position of the glycerol backbone. PA is then transferred to the inner mitochondrial membrane to continue cardiolipin synthesis. Fourth, magnesium-dependent phosphatidate cytidylyltransferase catalyzes the conversion of PA into CDP-diacylglycerol. Fifth, CDP-diacylglycerol--glycerol-3-phosphate 3-phosphatidyltransferase synthesizes phosphatidylglycerophosphate (PGP). Sixth, phosphatidylglycerophosphatase and protein-tyrosine phosphatase dephosphorylates PGP to form phosphatidylglycerol (PG). Last, cardiolipin synthase catalyzes the synthesis of cardiolipin by transferring a phosphatidyl group from a second CDP-diacylglycerol to PG. It requires a divalent metal cation cofactor.

References:
PMID 15057822, PMID 22673903, PMID 15489334, PMID 15632090